One subsystem of mergedModel (LewisLabUCSD/celegans_reconciliation), a genome-scale metabolic model of Caenorhabditis elegans: 8 reactions and 9 genes.

1. 3-Hydroxypropionyl-CoA hydro-lyase
   H2O + Propenoyl-CoA <=> 3-Hydroxypropionyl-CoA  (mitochondrion)
   Genes: (ech-6 [WBGene00001155] or ech-7 [WBGene00001156]) or (ech-1.2 [WBGene00020347] or ech-1.1 [ech-1]) or ech-3 [WBGene00001152]
   Note: GENE_LIST: ech-6; ech-7; T08B2.7; ech-3; ech-1
Equation: [m] : h2o + prpncoa = 3hpcoa

2. 3-Hydroxypropionyl-CoA hydrolase
   H2O + 3-Hydroxypropionyl-CoA => Coenzyme A + H+ + 3-Hydroxypropanoate  (mitochondrion)
   Genes: hach-1 [WBGene00017301]
   Note: GENE_LIST: F09F7.4
Equation: [m] : 3hpcoa + h2o = 3hpp + coa + h

3. 3-hydroxypropionate dehydrogenase
   Nicotinamide adenine dinucleotide + 3-Hydroxypropanoate <=> Nicotinamide adenine dinucleotide - reduced + H+ + Malonate semialdehyde  (mitochondrion)
   Genes: unknown gene
   Note: GENE_LIST:
Equation: [m] : 3hpp + nad = h + msa + nadh

4. 3-Oxopropanoate:NAD+ oxidoreductase (decarboxylating, CoA-acetylating)
   Coenzyme A + Nicotinamide adenine dinucleotide + Malonate semialdehyde => Acetyl-CoA + CO2 + Nicotinamide adenine dinucleotide - reduced  (mitochondrion)
   Genes: alh-8 [WBGene00000114]
   Note: GENE_LIST: alh-8
Equation: [m] : coa + msa + nad = accoa + co2 + nadh

5. 3-Oxopropanoate:NADP+ oxidoreductase (decarboxylating, CoA-acetylating)
   Coenzyme A + Nicotinamide adenine dinucleotide phosphate + Malonate semialdehyde => Acetyl-CoA + CO2 + Nicotinamide adenine dinucleotide phosphate - reduced  (mitochondrion)
   Genes: alh-8 [WBGene00000114]
   Note: GENE_LIST: alh-8
Equation: [m] : coa + msa + nadp = accoa + co2 + nadph

6. beta-alanine:2-oxoglutarate aminotransferase
   2-Oxoglutarate + beta-Alanine <=> L-Glutamate + Malonate semialdehyde  (mitochondrion)
   Genes: gta-1 [WBGene00001794]
   Note: GENE_LIST: gta-1
Equation: [m] : akg + ala-B = glu-L + msa

7. L-aspartate 1-carboxy-lyase (beta-alanine-forming)
   H+ + L-Aspartate => CO2 + beta-Alanine  (cytosol)
   Genes: unc-25 [WBGene00006762]
   Note: GENE_LIST: unc-25
Equation: [c] : asp-L + h = ala-B + co2

8. L-aspartate 1-carboxy-lyase (beta-alanine-forming)
   H+ + L-Aspartate => CO2 + beta-Alanine  (mitochondrion)
   Genes: unc-25 [WBGene00006762]
   Note: GENE_LIST: unc-25
Equation: [m] : asp-L + h = ala-B + co2

Genes: alh-8, gta-1, ech-6, ech-7, ech-1.2, ech-1.1, ech-3, unc-25, hach-1

Subsystem: beta-Alanine metabolism